Threonine and Lysine Metabolism in an organism or community that the file does not name
Subsystem of iCBI665 (TrinhLab/ctherm-gem), a genome-scale metabolic model of an organism or community that the file does not name. It holds 8 reactions and 10 genes.
The model file names no subsystems; reactions are grouped by the subsystem or pathway that their identifiers have in BiGG, VMH, KEGG or MetaCyc, so a group may be only a fragment of its pathway.

reaction | equation | compartment | EC | gene rule | PMID
ATP L aspartate 4 phosphotransferase | L Aspartate + ATP → 4 Phospho L aspartate + ADP | cytosol_0 | 2.7.2.4 | CLO1313_RS04480_CDS_1 | -
L Aspartate 4 semialdehyde NADP plus oxidoreductase phosphorylating | L Aspartate4 semialdehyde + NADP + Phosphate ⇌ 4 Phospho L aspartate + H plus + NADPH | cytosol_0 | 1.2.1.11 | CLO1313_RS06375_CDS_1 | -
meso 2 6 diaminoheptanedioate carboxy lyase L lysine forming | meso 2 6 Diaminopimelate + H plus → CO2 + L Lysine | cytosol_0 | 4.1.1.20 | CLO1313_RS07770_CDS_1 | -
L lysine carboxy lyase cadaverine forming | H plus + L Lysine → Cadaverine + CO2 | cytosol_0 | 4.1.1.18 | CLO1313_RS13160_CDS_1 or CLO1313_RS14055_CDS_1 | -
LL 2 6 Diaminoheptanedioate 2 epimerase | LL 2 6 Diaminopimelate ⇌ meso 2 6 Diaminopimelate | cytosol_0 | 5.1.1.7 | CLO1313_RS03355_CDS_1 | -
N Succinyl L 2 6 diaminoheptanedioate 2 oxoglutarate amino transferase | 2 Oxoglutarate + N Succinyl L 2 6 diaminopimelate ⇌ L Glutamate + N Succinyl L 2 amino 6 oxopimelate | cytosol_0 | 2.6.1.17 | CLO1313_RS01930_CDS_1 or CLO1313_RS12990_CDS_1 | -
ATP L homoserine O phosphotransferase | ATP + L Homoserine → ADP + H plus + O Phospho L homoserine | cytosol_0 | 2.7.1.39 | CLO1313_RS04935_CDS_1 | -
O phospho L homoserine phosphate lyase adding waterL threonine forming | H2O + O Phospho L homoserine → Phosphate + L Threonine | cytosol_0 | 4.2.3.1 | CLO1313_RS04450_CDS_1 | -

Genes: CLO1313_RS07770_CDS_1, CLO1313_RS13160_CDS_1, CLO1313_RS14055_CDS_1, CLO1313_RS04480_CDS_1, CLO1313_RS04450_CDS_1, CLO1313_RS06375_CDS_1, CLO1313_RS03355_CDS_1, CLO1313_RS01930_CDS_1, CLO1313_RS12990_CDS_1, CLO1313_RS04935_CDS_1